Galactose metabolism - Brucella abortus bv. 6 870
KEGG pathway babr00052
Organism: Brucella abortus bv. 6 870 (Prokaryotes > Bacteria > Alphaproteobacteria > Brucella)
Derived from the reference map by orthology, which does not show that the pathway is active here.
Class: Metabolism > Carbohydrate metabolism

[Galactose degradation, Leloir pathway, galactose => alpha-D-glucose-1P (module M00632, partly present)]
(1) D-Galactose <=> alpha-D-Galactose (R10619, EC 5.1.3.3). Catalysed by aldose 1-epimerase: galm (DO74_1019).
(2) alpha-D-Galactose => alpha-D-Galactose 1-phosphate. Reaction R01092. No gene is listed for this step.
(3) alpha-D-Galactose 1-phosphate + UDP-glucose <=> UDP-alpha-D-galactose + D-Glucose 1-phosphate. Reaction R00955. No gene is listed for this step.
(4) UDP-alpha-D-galactose <=> UDP-glucose. UDP-glucose <=> UDP-alpha-D-galactose (R00291, EC 5.1.3.2). Catalysed by UDP-glucose 4-epimerase: DO74_818.

[Further reactions]
  2-Dehydro-3-deoxy-D-galactonate => 2-Dehydro-3-deoxy-6-phospho-D-galactonate. ATP + 2-Dehydro-3-deoxy-D-galactonate <=> ADP + 2-Dehydro-3-deoxy-6-phospho-D-galactonate (R03387, EC 2.7.1.58). Catalysed by 2-dehydro-3-deoxygalactonokinase: DO74_2707.
  2-Dehydro-3-deoxy-6-phospho-D-galactonate => D-Glyceraldehyde 3-phosphate. 2-Dehydro-3-deoxy-6-phospho-D-galactonate <=> Pyruvate + D-Glyceraldehyde 3-phosphate (R01064, EC 4.1.2.21). Catalysed by 2-dehydro-3-deoxyphosphogalactonate aldolase: DO74_2708.
  D-Galactose => D-Galactono-1,4-lactone. D-Galactose + NAD+ <=> D-Galactono-1,4-lactone + NADH + H+ (R01094, EC 1.1.1.48). Catalysed by D-galactose 1-dehydrogenase: DO74_2705.
  D-Galactose => D-Galactono-1,4-lactone. D-Galactose + NADP+ <=> D-Galactono-1,4-lactone + NADPH + H+ (R01097, EC 1.1.1.48). Catalysed by D-galactose 1-dehydrogenase: DO74_2705.
  alpha-D-Glucose <=> alpha-D-Glucose 6-phosphate. ATP + alpha-D-Glucose <=> ADP + alpha-D-Glucose 6-phosphate (R01786, EC 2.7.1.2). Catalysed by glucokinase: glk (DO74_2601).
  D-Glucose 1-phosphate <=> UDP-glucose. UTP + D-Glucose 1-phosphate <=> Diphosphate + UDP-glucose (R00289, EC 2.7.7.9). Catalysed by UTP--glucose-1-phosphate uridylyltransferase: galU (DO74_2375).
  D-Glucose 1-phosphate <=> alpha-D-Glucose 6-phosphate (R00959, EC 5.4.2.2). Catalysed by phosphoglucomutase: pgm (DO74_1805).
